lane122s000540_bin.1.p (franciscozorrilla/soil_auxo): Lysine metabolism
Organism: an organism or community that the file does not name
5 reactions and 4 genes.
The model file names no subsystems; reactions are grouped by the subsystem or pathway that their identifiers have in BiGG, VMH, KEGG or MetaCyc, so a group may be only a fragment of its pathway.

- 1,5-Diaminopentane + 2-Oxoglutarate → L-Glutamate + H2O + H+ + Piperideine in the cytosol. Cadaverine aminotranferase, no gene assigned.
- 5-Aminopentanoate + 2-Oxoglutarate ⇌ L-Glutamate + 5-Oxopentanoate in the cytosol. 5-aminopentanoate:2-oxoglutarate aminotransferase (EC 2.6.1.48), encoded by NODE_17_length_111341_cov_17_048533_71.
- H2O + NAD+ + 5-Oxopentanoate ⇌ Glutarate + 2 H+ + NADH in the cytosol. Glutarate-semialdehyde:NAD+ oxidoreductase (EC 1.2.1.20), encoded by NODE_25_length_90351_cov_15_102953_70.
- ATP + CoA + Glutarate → ADP + Glutaryl-CoA mitochondria + Phosphate in the cytosol. Glutaryl-CoA synthetase (EC 6.2.1.6), encoded by NODE_76_length_31395_cov_15_636854_20.
- 2 H2O + NAD+ + Piperideine → 5-Aminopentanoate + H+ + NADH in the cytosol. Piperideine dehydrogenase (EC 1.5.1), encoded by NODE_44_length_53896_cov_16_951504_18.